Phospholipid Biosynthesis CL(15:0/15:0/16:0/24:1(9Z)) (PW760660)

Organism: Escherichia coli
Category: Metabolic

Description:
Phospholipids are membrane components in E. coli. The major phospholipids of E. coli are phosphatidylethanolamine, phosphatidylglycerol and cardiolipin. All phospholipids contain sn-glycerol-3-phosphate esterified with fatty acids at the sn-1 and sn-2 positions. The reaction starts from a glycerone phosphate (dihydroxyacetone phosphate) produced in glycolysis. The glycerone phosphate is transformed to a sn-glycerol 3-phosphate (glycerol 3 phosphate) by NADPH driven glycerol-3-phosphate dehydrogenase. Sn-glycerol 3-phosphate is transformed to a 1-acyl-sn-glycerol 3-phosphate(1-oleyl-2-lyso-phosphatidate , 1-palmitoylglycerol 3-phosphate , 1-stearoyl-sn-glycerol 3-phosphate). This can be achieve by a sn-glycerol-3-phosphate 1-0-acyltransferase that interacts either with a long-chain acyl-CoA or with an acyl-[acp]. The 1-acyl-sn-glycerol 3-phosphate is transformed into a 1,2-diacyl-sn-glycerol 3-phosphate through a 1-acylglycerol-3-phosphate O-acyltransferase. This compound is then converted into a CPD-diacylglycerol through a CTP (phosphatidate cytididyltransferase. CPD-diacylglycerol can be transformed either to a L-1-phosphatidylserine or a L-1-phosphatidylglycerol-phosphate through a phosphatidylserine synthase or a phosphatidylglycerophosphate synthase respectively. The L-1-phosphatidylserine transforms into L-1-phosphatidylethanolamine through a phosphatidylserine decarboxylase, o the other hand L-1-phosphatidylglycerol-phosphate gets transformed into a L-1-phosphatidyl-glycerol through a phosphatidylglycerophosphatase. These 2 products combines produce a cardiolipin and a ethanolamine. The L-1 phosphatidyl-glycerol can also interact with cardiolipin synthase resulting in a glycerol and a cardiolipin.

References:
PMID 26443744